ECOR55_model (tsuruubi/ECORMA), a genome-scale metabolic model of an organism or community that the file does not name: subsystems with one or two reactions
The model file names no subsystems; reactions are grouped by the subsystem or pathway that their identifiers have in BiGG, VMH, KEGG or MetaCyc, so a group may be only a fragment of its pathway.

1. R Propane 1 2 diol dehydratase
   (R)-Propane-1,2-diol -> H2O + Propanal  (cytosol)
2. Methylmalonate-semialdehyde dehydrogenase (propanol), EC 1.2.1.87
   CoA + NAD+ + Propanal -> H+ + NADH + Propanoyl-CoA  (cytosol)
   Genes: ECOR55_cds_4619
Subsystem: 1 2 Propanediol Catabolism

1. 3-Aminopropanoate 2-oxoglutarate aminotransferase
   2-Oxoglutarate + Beta-Alanine <-> L-Glutamate + Malonate semialdehyde  (cytosol)
Subsystem: Alanine, aspartate and glutamate metabolism

1. 3  nucleotidase  guanosine 3  phosphate, EC 3.1.3.6
   Guanosine 3 phosphate + H2O <-> Guanosine + Phosphate  (cytosol)
   Genes: ECOR55_cds_3623
2. Uricase, EC 1.7.3.3
   2 H2O + O2 + Urate -> Allantoin + CO2 + Hydrogen peroxide  (cytosol)
Subsystem: Nucleotides and nucleic acids

1. 3-oxoadipyl-CoA thiolase, EC 2.3.1.16, 2.3.1.174
   CoA + 3-Oxoadipyl-CoA -> Acetyl-CoA + Succinyl-CoA  (cytosol)
   Genes: ECOR55_cds_1694
Subsystem: Benzoate degradation

1. 6 aminopenicillanic acid transport via outer membrane porin
   6 Aminopenicillanic acid [extracellular space] <-> 6 Aminopenicillanic acid [periplasm]
   Genes: ECOR55_cds_0339 or ECOR55_cds_0706 or ECOR55_cds_2550 or ECOR55_cds_3510
2. Penicillin transport via outer membrane porin
   Penicillin G C16H18N2O4S [extracellular space] <-> Penicillin G C16H18N2O4S [periplasm]
   Genes: ECOR55_cds_0339 or ECOR55_cds_0706 or ECOR55_cds_2550 or ECOR55_cds_3510
Subsystem: penicillin breakdown

1. Acid phosphatase (FMN), EC 3.1.3.102, 3.1.3.2
   FMN C17H19N4O9P + H2O -> Phosphate + Riboflavin C17H20N4O6  (cytosol)
   Genes: ECOR55_cds_0498 or ECOR55_cds_0624 or ECOR55_cds_1391 or ECOR55_cds_3712
Subsystem: Riboflavin metabolism

1. Acetoin dehydrogenase
   R Acetoin + CoA + NAD+ -> Acetaldehyde + Acetyl-CoA + H+ + NADH  (cytosol)
   Genes: ECOR55_cds_1594
Subsystem: Alternate Carbon, Butanediol Metabolism

1. Adenosylcobinamide-phosphate synthase, EC 6.3.1.10
   Adenosyl-cobyric acid + D-1-Aminopropan-2-ol O-phosphate + ATP -> Adenosyl cobinamide phosphate + ADP + H+ + Phosphate  (cytosol)
Subsystem: Vitamins and Cofactor Biosynthesis

1. MNXR85327, EC 3.5.1.90
   Adenosyl cobinamide + H2O <-> Adenosyl-cobyric acid + 1-Aminopropan-2-ol  (cytosol)
Subsystem: Vitamins & Cofactor Biosynthesis

1. ADPglucose diphosphatase, EC 3.6.1.13, 3.6.1.21, 3.6.1.9
   ADPglucose + H2O -> AMP + D-Glucose 1-phosphate + 2 H+  (cytosol)
Subsystem: Nucleotides

1. Selenate adenylyltransferase, EC 2.7.7.4
   ATP + H+ + Selenate -> Adenylylselenate + Diphosphate  (cytosol)
2. Adenylyl-selenate kinase, EC 2.7.1.25
   Adenylylselenate + ATP -> 3'-Phosphoadenylylselenate + ADP + H+  (cytosol)
Subsystem: Selenoamino acid metabolism

1. 4 amino 5 hydroxymethyl 2 methylpyrimidine synthetase
   5-amino-1-(5-phospho-D-ribosyl)imidazole + H2O -> 4-Amino-5-hydroxymethyl-2-methylpyrimidine + Glycolaldehyde + 0.5 O2 + Phosphate  (cytosol)
   Genes: ECOR55_cds_0340
Subsystem: Coenzymes and prosthetic groups

1. Pyruvate dehydrogenase (dihydrolipoamide dehydrogenase) reversible, EC 1.8.1.4
   Dihydrolipoamide + NAD+ -> H+ + Lipoamide + NADH  (cytosol)
   Genes: ECOR55_cds_2580 or ECOR55_cds_3458
2. Oxoglutarate dehydrogenase (lipoamide), EC 1.2.4.2
   2-Oxoglutarate + H+ + Lipoamide <-> CO2 + S Succinyldihydrolipoamide  (cytosol)
   Genes: ECOR55_cds_2578
Subsystem: TCA cycle

1. D-alanine transaminase, EC 2.6.1.21
   2-Oxoglutarate + D-Alanine <-> D-Glutamate + Pyruvate  (cytosol)
   Genes: ECOR55_cds_1282
2. OIVD2E
   (S)-3-Methyl-2-oxopentanoate + CoA + 4 H+ + NAD+ -> CO2 + 2-methylbutanoyl-CoA + NADH  (cytosol)
Subsystem: Stickland Reaction

1. Alcohol dehydrogenase  glycerol  NADP, EC 1.1.1.2, 1.1.1.21, 1.1.1.372, 1.1.1.72
   D-Glyceraldehyde + H+ + NADPH <-> Glycerol + NADP+  (cytosol)
   Genes: ECOR55_cds_3465
2. Dihydroxyacetone kinase, EC 2.7.1.29
   ATP + Dihydroxyacetone -> ADP + Dihydroxyacetone phosphate + H+  (cytosol)
   Genes: ECOR55_cds_4095
Subsystem: Glycerolipid metabolism

1. Amidase, EC 3.5.1.4
   Acetamide + H2O -> Acetate + Ammonium  (cytosol)
   Genes: ECOR55_cds_3527 or ECOR55_cds_3985
2. Choline dehydrogenase, EC 1.1.1.1
   Choline + NAD+ -> Betaine aldehyde + H+ + NADH  (cytosol)
   Genes: ECOR55_cds_2347 or ECOR55_cds_3306 or ECOR55_cds_3445
Subsystem: Other Amino Acid Metabolism

1. Adenosine 5'-phosphosulfate reductase;, EC 1.8.4.10
   Adenosine 5'-phosphosulfate + Reduced thioredoxin -> AMP + 2 H+ + Sulfite + Oxidized thioredoxin  (cytosol)
   Genes: ECOR55_cds_1441
Subsystem: Sulfur metabolism

1. Arabinose reductase, EC 1.1.1.2, 1.1.1.21
   L-Arabinose + H+ + NADPH <-> L Arabinitol + NADP+  (cytosol)
   Genes: ECOR55_cds_3464
Subsystem: Carbohydrates and related molecules

1. Arsenite transporter via proton antiport  periplasm
   Arsenite [cytosol] + H+ [periplasm] -> Arsenite [periplasm] + H+ [cytosol]
   Genes: ECOR55_cds_0599
Subsystem: Heavy Metal Tolerance

1. Betaine-aldehyde dehydrogenase, EC 1.2.1.8
   Betaine aldehyde + H2O + NAD+ -> Glycine betaine + 2 H+ + NADH  (cytosol)
   Genes: ECOR55_cds_3444
Subsystem: Glycine, serine and threonine metabolism

1. Beta-ureidopropionase, EC 3.5.1.6
   N-Carbamoyl-beta-alanine + H2O + 2 H+ -> Beta-Alanine + CO2 + Ammonium  (cytosol)
   Genes: ECOR55_cds_1540
2. Nucleoside-triphosphatase (UTP), EC 3.1.3.2, 3.6.1.15, 3.6.1.39, 3.6.1.5
   H2O + UTP -> H+ + Phosphate + UDP  (cytosol)
   Genes: ECOR55_cds_3368
Subsystem: Pyrimidine metabolism

1. Catalase, EC 1.11.1.21, 1.11.1.6
   2 Hydrogen peroxide -> 2 H2O + O2  (cytosol)
   Genes: ECOR55_cds_2132 or ECOR55_cds_3625
2. Superoxide dismutase, EC 1.15.1.1
   2 H+ + 2 Superoxide anion -> Hydrogen peroxide + O2  (cytosol)
   Genes: ECOR55_cds_2208 or ECOR55_cds_3586
Subsystem: ROS Detoxification

1. Cellulose synthase  UDP forming
   H2O [cytosol] + 4 UDPglucose [cytosol] -> Cellulose (n=4 repeating units) [periplasm] + 4 H+ [cytosol] + 4 UDP [cytosol]
   Genes: ECOR55_cds_3247 and ECOR55_cds_3249 and ECOR55_cds_3250
2. Endo 1 4 D glucanase cellolose
   Cellulose (n=4 repeating units) + H2O -> 2 Cellobiose  (periplasm)
   Genes: ECOR55_cds_3248
Subsystem: Cell Envelope Biosynthesis, Cellulose Metabolism

1. CMCBTFL
   Carboxymycobactin T (R=8 carbon, final carbon is carboxyl group) [cytosol] + Iron (Fe3+) [extracellular space] -> Iron(III) chelated carboxymycobactin T (R=8 carbon, final carbon is carboxyl group) [cytosol]
   Genes: ECOR55_cds_4167
2. CMCBTFU
   Iron(III) chelated carboxymycobactin T (R=8 carbon, final carbon is carboxyl group) -> Carboxymycobactin T (R=8 carbon, final carbon is carboxyl group) + Iron (Fe3+) + H+  (cytosol)
   Genes: ECOR55_cds_4167
Subsystem: Redox Metabolism

1. Cyanide sulfurtransferase, EC 2.8.1.1
   Hydrogen cyanide + Thiosulfate -> H+ + Sulfite + Thiocyanate  (cytosol)
   Genes: ECOR55_cds_0067 or ECOR55_cds_0816 or ECOR55_cds_1889 or ECOR55_cds_3146 or ECOR55_cds_3327
Subsystem: Sulfite metabolism

1. N-acetyl-L,L-diaminopimelate deacetylase, EC 3.5.1.47
   H2O + N6-Acetyl-LL-2,6-diaminoheptanedioate <-> LL-2,6-Diaminoheptanedioate + Acetate  (cytosol)
   Genes: ECOR55_cds_3647
Subsystem: Lysine biosynthesis

1. Dihydoorotic acid dehydrogenase, EC 1.3.1.14
   NADH + Orotate + H+ -> (S)-Dihydroorotate + NAD+  (cytosol)
   Genes: ECOR55_cds_2563
Subsystem: Pyrimidine Biosynthesis

1. Fatty-acid--CoA ligase (octanoate), EC 6.2.1.3
   ATP + CoA + Octanoate (n-C8:0) -> AMP + Octanoyl-CoA (n-C8:0CoA) + Diphosphate  (cytosol)
Subsystem: Fatty acid activation

1. Menaquinone:FAD oxidoreductase
   FADH2 + Menaquinone 8 -> FAD + Menaquinol 8  (cytosol)
   Genes: ECOR55_cds_2165 or ECOR55_cds_2973 or (ECOR55_cds_2972 and ECOR55_cds_2973)
Subsystem: Energy Metabolism

1. D Fructose 1 phosphate D glyceraldehyde 3 phosphate lyase, EC 4.1.2.13
   D-Fructose 1-phosphate <-> Dihydroxyacetone phosphate + D-Glyceraldehyde  (cytosol)
   Genes: ECOR55_cds_3391 or ECOR55_cds_3392
2. D sorbitol dehydrogenase  D fructose producing, EC 1.1.1.14, 1.1.1.15
   NAD+ + D-Sorbitol -> D-Fructose + H+ + NADH  (cytosol)
   Genes: ECOR55_cds_2083 or ECOR55_cds_2085
Subsystem: Fructose and mannose metabolism

1. Formate dehydrogenase, EC 1.2.1.2
   Formate + NAD+ -> CO2 + NADH  (cytosol)
   Genes: ECOR55_cds_3573 or ECOR55_cds_3578 or ECOR55_cds_4217
Subsystem: Methane metabolism

1. FmnRD dependent monooxygenase  methanesulfonate
   Flavin mononucleotide reduced C17H21N4O9P + Methanesulfonate + O2 -> Formaldehyde + FMN C17H19N4O9P + H2O + H+ + Sulfite  (cytosol)
2. Sulfite reductase  NADPH2, EC 1.8.1.2
   3 H2O + Hydrogen sulfide + 3 NADP+ <-> 5 H+ + 3 NADPH + Sulfite  (cytosol)
   Genes: ECOR55_cds_3774
Subsystem: Phosphate and sulfur

1. FMN reductase  NADPH dependent
   FMN C17H19N4O9P + H+ + NADPH -> Flavin mononucleotide reduced C17H21N4O9P + NADP+  (cytosol)
   Genes: ECOR55_cds_0631
Subsystem: Membrane bioenergetics

1. Glyceraldehyde-3-phosphate dehydrogenase
   Glyceraldehyde 3-phosphate + NAD+ + Phosphate -> 3-Phospho-D-glyceroyl phosphate + NADH + H+  (cytosol)
   Genes: ECOR55_cds_4358
Subsystem: Energy Production and Conversion

1. GDOCBIK
   Adenosyl cobinamide + GTP <-> Adenosyl cobinamide phosphate + GDP + H+  (cytosol)
Subsystem: Vitamin B12 and protoheme metabolism

1. GLCADpts
   Alpha D-glucose [extracellular space] + Phosphoenolpyruvate [cytosol] -> Alpha-D-glucose 6 phosphate [cytosol] + Pyruvate [cytosol]
   Genes: ECOR55_cds_1724 or ECOR55_cds_3689
2. D-sorbitol transport via PEP:Pyr PTS
   Phosphoenolpyruvate [cytosol] + D-Sorbitol [extracellular space] -> Pyruvate [cytosol] + D-Sorbitol 6-phosphate [cytosol]
   Genes: ECOR55_cds_0184 or (ECOR55_cds_3077 and ECOR55_cds_3630)
Subsystem: PEP-dependent transporter

1. 4-aminobutyrate/glutamate antiport
   4-Aminobutanoate [cytosol] + L-Glutamate [extracellular space] <-> 4-Aminobutanoate [extracellular space] + L-Glutamate [cytosol]
   Genes: ECOR55_cds_2707
Subsystem: Putative Transporters

1. Glycolate oxidase, EC 1.1.3.15
   Glycolate + O2 -> Glyoxylate + Hydrogen peroxide  (cytosol)
   Genes: ECOR55_cds_2177
2. (3R)-3-Hydroxybutanoyl-CoA hydro-lyase, EC 4.2.1.55
   (R)-3-Hydroxybutyryl-CoA <-> Crotonoyl-CoA + H2O  (cytosol)
   Genes: ECOR55_cds_2569
Subsystem: Glyoxylate and dicarboxylate metabolism

1. Glutathione peridoxase, EC 1.11.1.9
   2 Reduced glutathione + Hydrogen peroxide -> Oxidized glutathione + 2 H2O  (cytosol)
   Genes: ECOR55_cds_2152
Subsystem: Glutathione metabolism

1. Hexokinase (D-fructose:ATP)
   ATP + D-Fructose -> ADP + D-Fructose 6-phosphate + H+  (cytosol)
   Genes: ECOR55_cds_1282
2. Ribokinase reversible
   ATP + D-Ribose -> ADP + Alpha-D-Ribose 5-phosphate + H+  (cytosol)
   Genes: ECOR55_cds_4857
Subsystem: Carbohydrate Metabolism

1. 4-hydroxy-2-oxopentanoate aldolase(p-xylene), EC 4.1.2.n4, 4.1.3.39, 4.1.3.43
   4-Hydroxy-2-oxohexanoic acid -> Propanal + Pyruvate  (cytosol)
Subsystem: Aromatic Compounds Degradation, Toluene Pathway

1. Inositol 2-dehydrogenase, EC 1.1.1.18
   Myo-Inositol + NAD+ -> 2-Inosose + H+ + NADH  (cytosol)
   Genes: ECOR55_cds_2422 or ECOR55_cds_4233
2. Vinylacetyl-CoA Delta-isomerase, EC 5.3.3.3
   Vinylacetyl-CoA <-> Crotonoyl-CoA  (cytosol)
Subsystem: Central Metabolism

1. B-ketoacyl synthetase (palmitate, n-C16:0), EC 2.3.1.41, 2.3.1.85
   Acetyl-CoA + 20 H+ + 7 Malonyl CoA + 14 NADPH -> 7 CO2 + 8 CoA + 6 H2O + Hexadecanoate (n-C16:0) + 14 NADP+  (cytosol)
   Genes: ECOR55_cds_0148 and ECOR55_cds_3980
Subsystem: Fatty acid elongation

1. R00457
   2-Oxoglutarate + L-Lysine <-> L 2 Aminoadipate 6 semialdehyde + L-Glutamate  (cytosol)
Subsystem: L-alpha-aminoadipic acid (L-AAA) biosynthesis

1. MCBTS3
   ATP + (R)-3-Hydroxybutanoate + 2 L-Lysine + 2 NADP+ + 3.5 O2 + Octanoyl-CoA (n-C8:0CoA) + Salicylate + L-Serine -> ADP + Carboxymycobactin T (R=8 carbon, final carbon is carboxyl group) + CO2 + CoA + 5 H2O + 2 H+ + 2 NADPH + Phosphate  (cytosol)
   Genes: ECOR55_cds_4010
Subsystem: Membrane Metabolism

1. NAD diphosphatase, peroxisomal
   H2O + NAD+ <-> AMP + NMN + 2 H+  (cytosol)
   Genes: ECOR55_cds_3380
Subsystem: Lipid Metabolism

1. Nitrite transport, extracellular
   Nitrite [cytosol] <-> Nitrite [extracellular space]
   Genes: ECOR55_cds_0308
2. Cation Diffusion Facilitator (Cdf) Tcdb:2.A.4.2.3
   Zinc [extracellular space] -> Zinc [cytosol]
   Genes: ECOR55_cds_3045
Subsystem: Channel-type facilitator

1. Ammomnium proton dissociation
   H+ + Ammonia <-> Ammonium  (cytosol)
   Genes: none (spontaneous)
Subsystem: Other

1. Nicotinamide ribonucleotide phosphohydrolase, EC 3.1.3.-, 3.1.3.5
   H2O + NMN -> Phosphate + N Ribosylnicotinamide  (cytosol)
   Genes: ECOR55_cds_3621
2. 5'-nucleotidase, EC 3.1.3.-, 3.1.3.5
   H2O + Nicotinate D-ribonucleotide -> Nicotinate D-ribonucleoside + Phosphate  (cytosol)
   Genes: ECOR55_cds_3621
Subsystem: NAD Metabolism

1. Nitrate transport, extracellular
   Nitrate [extracellular space] <-> Nitrate [cytosol]
   Genes: ECOR55_cds_0308
Subsystem: NO3 transport

1. Nucleoside-triphosphatase (ATP), EC 3.6.1.15, 3.6.1.3, 3.6.1.5, 3.6.1.8, 3.6.3.1, 3.6.3.10, 3.6.3.11, 3.6.3.12, 3.6.3.14, 3.6.3.15, 3.6.3.16, 3.6.3.17, 3.6.3.18, 3.6.3.19, 3.6.3.2, 3.6.3.20, 3.6.3.21, 3.6.3.22, 3.6.3.23, 3.6.3.24, 3.6.3.25, 3.6.3.26, 3.6.3.27, 3.6.3.28, 3.6.3.29, 3.6.3.3, 3.6.3.30, 3.6.3.31, 3.6.3.32, 3.6.3.33, 3.6.3.34, 3.6.3.35, 3.6.3.36, 3.6.3.37, 3.6.3.38, 3.6.3.39, 3.6.3.4, 3.6.3.40, 3.6.3.41, 3.6.3.42, 3.6.3.43, 3.6.3.44, 3.6.3.46, 3.6.3.47, 3.6.3.48, 3.6.3.49, 3.6.3.5, 3.6.3.50, 3.6.3.51, 3.6.3.52, 3.6.3.53, 3.6.3.54, 3.6.3.6, 3.6.3.7, 3.6.3.8, 3.6.3.9, 3.6.4.1, 3.6.4.10, 3.6.4.11, 3.6.4.12, 3.6.4.13, 3.6.4.2, 3.6.4.3, 3.6.4.4, 3.6.4.5, 3.6.4.6, 3.6.4.7, 3.6.4.8, 3.6.4.9
   ATP + H2O -> ADP + H+ + Phosphate  (cytosol)
   Genes: ECOR55_cds_2100 or ECOR55_cds_2710
2. ATP maintenance requirement, EC 3.6.1.15, 3.6.1.3, 3.6.1.5
   ATP + H2O -> ADP + H+ + Phosphate  (cytosol)
Subsystem: Biomass and maintenance functions

1. ODH2E
   2 Oxoadipate + CoA + NAD+ -> CO2 + Glutaryl-CoA mitochondria + NADH  (cytosol)
   Genes: ECOR55_cds_2578
2. Tryptophan transaminase, EC 2.6.1.27
   2-Oxoglutarate + L-Tryptophan <-> L-Glutamate + Indolepyruvate  (cytosol)
   Genes: ECOR55_cds_2577
Subsystem: Tryptophan metabolism

1. OGDE1
   2 Oxoadipate + Lipoamide + H+ -> S-Glutaryldihydrolipoamide + CO2  (cytosol)
   Genes: ECOR55_cds_2578
Subsystem: Lysine degradation

1. OPET decarboxylase
   5-Carboxy-2-oxohept-3-enedioate + H+ -> 2-Hydroxyhepta-2-4-dienedioate + CO2  (cytosol)
2. Phenylacetic acid transport via outer membrane porin
   Phenylacetic acid [extracellular space] <-> Phenylacetic acid [periplasm]
   Genes: ECOR55_cds_0339 or ECOR55_cds_0706 or ECOR55_cds_2550 or ECOR55_cds_3510
Subsystem: Aromatic Acid Breakdown

1. Phenethylamine oxidase, EC 1.4.3.21, 1.4.3.22, 1.4.3.4, 1.4.3.6
   H2O + O2 + Phenethylamine -> Hydrogen peroxide + Ammonium + Phenylacetaldehyde  (cytosol)
2. Phenylpyruvate:oxygen oxidoreductase (hydroxylating,decarboxylating), EC 1.13.11.27
   O2 + Phenylpyruvate -> 2-Hydroxyphenylacetate + CO2  (cytosol)
   Genes: ECOR55_cds_1817
Subsystem: Phenylalanine metabolism

1. Phenethylamine pqq  oxidoreductase  deaminating
   H2O + Phenethylamine + Pyrroloquinoline-quinone -> Ammonium + Phenylacetaldehyde + Reduced pyrroloquinoline-quinone  (periplasm)
   Genes: ECOR55_cds_3727
Subsystem: Aromatic Compounds Degradation, Phenylacetyl CoA Catabolom

1. L Phenylalanine tetrahydrobiopterinoxygen oxidoreductase  Tetrahydromonapterin
   O2 + L-Phenylalanine + Tetrahydromonapterin -> Dihydromonapterin + H2O + L-Tyrosine  (cytosol)
Subsystem: Aromatic Compounds Degradation, Homogentisate pathway

1. Pseudouridylate synthase
   Alpha-D-Ribose 5-phosphate + Uracil -> H2O + Pseudouridine 5 phosphate  (cytosol)
   Genes: ECOR55_cds_1926
Subsystem: Translation

1. Salicylate synthase, EC 4.2.99.21
   Isochorismate -> Pyruvate + Salicylate  (cytosol)
   Genes: ECOR55_cds_4015
Subsystem: siderophore biosynthesis

1. D sorbitol transport in via proton symport
   H+ [extracellular space] + D-Sorbitol [extracellular space] -> H+ [cytosol] + D-Sorbitol [cytosol]
   Genes: ECOR55_cds_3398
Subsystem: Secondary transporters

1. Superoxide dismutase, EC 1.15.1.1
   2 H+ + 2 Superoxide anion -> Hydrogen peroxide + O2  (periplasm)
   Genes: ECOR55_cds_2218
Subsystem: superoxide radicals degradation

1. Thiaminase, EC 3.5.99.2
   H2O + Thiamin -> 4-Amino-5-hydroxymethyl-2-methylpyrimidine + 4-Methyl-5-(2-hydroxyethyl)-thiazole + H+  (cytosol)
Subsystem: Thiamine metabolism

1. UDP-N-acetyl-D-glucosamine 2-epimerase (Hydrolysis), EC 3.2.1.183, 5.1.3.14, 5.1.3.7
   H2O + UDP-N-acetyl-D-glucosamine <-> N-Acetyl-D-mannosamine + H+ + UDP  (cytosol)
   Genes: ECOR55_cds_4546
2. UDP-N-acetylglucosamine 4-epimerase, EC 5.1.3.2, 5.1.3.7
   UDP-N-acetyl-D-glucosamine <-> UDP-N-acetyl-D-galactosamine  (cytosol)
   Genes: ECOR55_cds_0995
Subsystem: Aminosugar metabolism